Transport, periplasmatic in Campylobacter jejuni subsp doylei 269 97
Subsystem of AGORA2 Campylobacter jejuni subsp doylei 269 97, a genome-scale metabolic model of Campylobacter jejuni subsp doylei 269 97, version 2.01. It holds 222 reactions.

1. 2-Demethylmenaquinone 8 diffusion extracellular to periplasm (2DMMQ8tex)
   2-Demethylmenaquinone 8 [extracellular space] <=> 2-Demethylmenaquinone 8 [periplasm]

2. 2-Demethylmenaquinone 8 uptake via ABC transporter, periplasmatic (2DMMQ8abcpp)
   2-Demethylmenaquinone 8 [periplasm] + ATP [cytosol] + Water [cytosol] => 2-Demethylmenaquinone 8 [cytosol] + ADP [cytosol] + proton [cytosol] + hydrogenphosphate [cytosol]

3. 7-Aminoclonazepam diffusion extracellular to periplasm (7A_CZPtex)
   7-Aminoclonazepam [extracellular space] <=> 7-Aminoclonazepam [periplasm]

4. 7-Aminoclonazepam transport, reversible, hypothetical reaction, periplasmatic (t7ACZPpp)
   7-Aminoclonazepam [periplasm] <=> 7-Aminoclonazepam [cytosol]

5. acetate diffusion extracellular to periplasm (ACtex)
   Acetate [extracellular space] <=> Acetate [periplasm]

6. acetate transporter, periplasmatic (ACtrpp)
   Acetate [periplasm] <=> Acetate [cytosol]

7. Adenine diffusion extracellular to periplasm (ADEtex)
   Adenine [extracellular space] <=> Adenine [periplasm]

8. Adenosylcobalamin diffusion extracellular to periplasm (ADOCBLtex)
   Adenosylcobalamin [extracellular space] <=> Adenosylcobalamin [periplasm]

9. Adenosylcobalamin transport via ABC system, periplasmatic (ADOCBLabcpp)
   Adenosylcobalamin [periplasm] + ATP [cytosol] + Water [cytosol] => Adenosylcobalamin [cytosol] + ADP [cytosol] + proton [cytosol] + hydrogenphosphate [cytosol]

10. 2-Oxoglutarate diffusion extracellular to periplasm (AKGtex)
   2-Oxoglutarate [extracellular space] <=> 2-Oxoglutarate [periplasm]

11. 2-oxoglutarate reversible transport via symport, periplasmatic (AKGt2rpp)
   2-Oxoglutarate [periplasm] + proton [periplasm] <=> 2-Oxoglutarate [cytosol] + proton [cytosol]

12. L-alanyl-L-aspartate diffusion extracellular to periplasm (ALAASPtex)
   L-alanyl-L-aspartate [extracellular space] <=> L-alanyl-L-aspartate [periplasm]

13. L-alanyl-L-aspartate transport via ABC system, periplasmatic (ALAASPabcpp)
   L-alanyl-L-aspartate [periplasm] + ATP [cytosol] + Water [cytosol] => ADP [cytosol] + L-alanyl-L-aspartate [cytosol] + proton [cytosol] + hydrogenphosphate [cytosol]

14. L-alanyl-L-glutamine diffusion extracellular to periplasm (ALAGLNtex)
   L-alanyl-L-glutamine [extracellular space] <=> L-alanyl-L-glutamine [periplasm]

15. L-alanyl-L-glutamine transport via ABC system, periplasmatic (ALAGLNabcpp)
   L-alanyl-L-glutamine [periplasm] + ATP [cytosol] + Water [cytosol] => ADP [cytosol] + L-alanyl-L-glutamine [cytosol] + proton [cytosol] + hydrogenphosphate [cytosol]

16. L-alanyl-L-glutamate diffusion extracellular to periplasm (ALAGLUtex)
   L-alanyl-L-glutamate [extracellular space] <=> L-alanyl-L-glutamate [periplasm]

17. L-alanyl-L-glutamate transport via ABC system, periplasmatic (ALAGLUabcpp)
   L-alanyl-L-glutamate [periplasm] + ATP [cytosol] + Water [cytosol] => ADP [cytosol] + L-alanyl-L-glutamate [cytosol] + proton [cytosol] + hydrogenphosphate [cytosol]

18. L-alanylglycine diffusion extracellular to periplasm (ALAGLYtex)
   L-alanylglycine [extracellular space] <=> L-alanylglycine [periplasm]

19. L-alanylglycine transport via ABC system, periplasmatic (ALAGLYabcpp)
   L-alanylglycine [periplasm] + ATP [cytosol] + Water [cytosol] => ADP [cytosol] + L-alanylglycine [cytosol] + proton [cytosol] + hydrogenphosphate [cytosol]

20. L-alanyl-L-histidine diffusion extracellular to periplasm (ALAHIStex)
   L-alanyl-L-histidine [extracellular space] <=> L-alanyl-L-histidine [periplasm]

21. L-alanyl-L-histidine transport via ABC system, periplasmatic (ALAHISabcpp)
   L-alanyl-L-histidine [periplasm] + ATP [cytosol] + Water [cytosol] => ADP [cytosol] + L-alanyl-L-histidine [cytosol] + proton [cytosol] + hydrogenphosphate [cytosol]

22. L-alanyl-L-leucine diffusion extracellular to periplasm (ALALEUtex)
   L-alanyl-L-leucine [extracellular space] <=> L-alanyl-L-leucine [periplasm]

23. L-alanyl-L-leucine transport via ABC system, periplasmatic (ALALEUabcpp)
   L-alanyl-L-leucine [periplasm] + ATP [cytosol] + Water [cytosol] => ADP [cytosol] + L-alanyl-L-leucine [cytosol] + proton [cytosol] + hydrogenphosphate [cytosol]

24. L-alanyl-L-threonine diffusion extracellular to periplasm (ALATHRtex)
   L-alanyl-L-threonine [extracellular space] <=> L-alanyl-L-threonine [periplasm]

25. L-alanyl-L-threonine transport via ABC system, periplasmatic (ALATHRabcpp)
   L-alanyl-L-threonine [periplasm] + ATP [cytosol] + Water [cytosol] => ADP [cytosol] + L-alanyl-L-threonine [cytosol] + proton [cytosol] + hydrogenphosphate [cytosol]

26. Allantoin diffusion extracellular to periplasm (ALLTNtex)
   Allantoin [extracellular space] <=> Allantoin [periplasm]

27. Allatoin transport in via proton symport, periplasmatic (ALLTNt2rpp)
   Allantoin [periplasm] + proton [periplasm] <=> Allantoin [cytosol] + proton [cytosol]

28. 7-Amino Nitrozepam diffusion extracellular to periplasm (ANZPtex)
   7-Amino Nitrozepam [extracellular space] <=> 7-Amino Nitrozepam [periplasm]

29. 7-Amino Nitrozepam transport, reversible, hypothetical reaction, periplasmatic (tANZPpp)
   7-Amino Nitrozepam [periplasm] <=> 7-Amino Nitrozepam [cytosol]

30. L-asparagine diffusion extracellular to periplasm (ASN_Ltex)
   L-asparagine [extracellular space] <=> L-asparagine [periplasm]

31. L-asparagine reversible transport via proton symport, periplasmatic (ASNt2rpp)
   L-asparagine [periplasm] + proton [periplasm] <=> L-asparagine [cytosol] + proton [cytosol]

32. arsenite diffusion extracellular to periplasm (ASO3tex)
   arsenite [extracellular space] <=> arsenite [periplasm]

33. arsenite transport via diffusion, periplasmatic (ASO3tpp)
   arsenite [periplasm] <=> arsenite [cytosol]

34. arsenate diffusion extracellular to periplasm (ASO4tex)
   arsenate [extracellular space] <=> arsenate [periplasm]

35. Arsenate transport via permease, periplasmatic (ASO4tpp)
   arsenate [periplasm] <=> arsenate [cytosol]

36. L-aspartate diffusion extracellular to periplasm (ASP_Ltex)
   L-aspartate [extracellular space] <=> L-aspartate [periplasm]

37. L-asparate transport via proton symport (3 H), periplasmatic (ASPt2_3pp)
   L-aspartate [periplasm] + 3 proton [periplasm] => L-aspartate [cytosol] + 3 proton [cytosol]

38. L-aspartate transport in via proton symport, periplasmatic (ASPt2pp)
   L-aspartate [periplasm] + proton [periplasm] => L-aspartate [cytosol] + proton [cytosol]

39. Benzamide transport via proton symport, periplasm (BZAMt2rpp)
   Benzamide [periplasm] + proton [periplasm] <=> Benzamide [cytosol] + proton [cytosol]

40. beta-glucuronidase reaction product export Benzoate, periplasmatic (BZtepp)
   benzoate [cytosol] => benzoate [periplasm]

41. benzoate diffusion extracellular to periplasm (BZtex)
   benzoate [extracellular space] <=> benzoate [periplasm]

42. chenodeoxycholate diffusion extracellular to periplasm (C02528tex)
   chenodeoxycholate [extracellular space] <=> chenodeoxycholate [periplasm]

43. calcium(2+) diffusion extracellular to periplasm (CA2tex), EC 3.6.3.8
   calcium(2+) [extracellular space] <=> calcium(2+) [periplasm]

44. Calcium transport via proton antiport, irreversible, periplasmatic (CAt4ipp)
   calcium(2+) [periplasm] + proton [cytosol] => calcium(2+) [cytosol] + proton [periplasm]

45. Cob(I)alamin diffusion extracellular to periplasm (CBL1tex)
   Cob(I)alamin [extracellular space] <=> Cob(I)alamin [periplasm]

46. Cob(1)alamin transport via ABC system, periplasmatic (CBL1abcpp), EC 3.6.3.33
   ATP [cytosol] + Cob(I)alamin [periplasm] + Water [cytosol] => ADP [cytosol] + Cob(I)alamin [cytosol] + proton [cytosol] + hydrogenphosphate [cytosol]

47. Cob(II)alamin diffusion extracellular to periplasm (CBL2tex)
   Cob(II)alamin [extracellular space] <=> Cob(II)alamin [periplasm]

48. Cob(II)alamin transport via ABC system, periplasmatic (CBL2abcpp)
   ATP [cytosol] + Cob(II)alamin [periplasm] + Water [cytosol] => ADP [cytosol] + Cob(II)alamin [cytosol] + proton [cytosol] + hydrogenphosphate [cytosol]

49. cadmium transport out via ABC system, periplasmatic (CD2abc1pp)
   ATP [cytosol] + Cadmium [cytosol] + Water [cytosol] => ADP [cytosol] + Cadmium [periplasm] + proton [cytosol] + hydrogenphosphate [cytosol]

50. cadmium transport out via antiport, reversible, periplasmatic (CD2t6rpp)
   Cadmium [cytosol] + proton [periplasm] + potassium [periplasm] <=> Cadmium [periplasm] + proton [cytosol] + potassium [cytosol]

51. Cadmium diffusion extracellular to periplasm (CD2tex)
   Cadmium [extracellular space] <=> Cadmium [periplasm]

52. potassium transport via uniport reversible (facilitated diffusion), periplasmatic (Kt1rpp)
   potassium [periplasm] <=> potassium [cytosol]

53. potassium proton antiporter irreversible, periplasmatic (Kt3pp)
   proton [periplasm] + potassium [cytosol] => proton [cytosol] + potassium [periplasm]

54. potassium diffusion extracellular to periplasm (Ktex)
   potassium [extracellular space] <=> potassium [periplasm]

55. ZN2t4, periplasmatic (ZN2t4pp)
   proton [periplasm] + potassium [periplasm] + Zinc [cytosol] <=> proton [cytosol] + potassium [cytosol] + Zinc [periplasm]

56. Zinc diffusion extracellular to periplasm (ZN2tex)
   Zinc [extracellular space] <=> Zinc [periplasm]

57. zinc transport via ABC system, periplasmatic (ZNabcpp), EC 3.6.3.5
   ATP [cytosol] + Water [cytosol] + Zinc [periplasm] => ADP [cytosol] + proton [cytosol] + hydrogenphosphate [cytosol] + Zinc [cytosol]

58. L-cysteinylglycine diffusion extracellular to periplasm (CGLYtex)
   L-cysteinylglycine [extracellular space] <=> L-cysteinylglycine [periplasm]

59. L-cysteinylglycine transport via ABC system, periplasmatic (CGLYabcpp)
   ATP [cytosol] + L-cysteinylglycine [periplasm] + Water [cytosol] => ADP [cytosol] + L-cysteinylglycine [cytosol] + proton [cytosol] + hydrogenphosphate [cytosol]

60. Chloramphenicol diffusion extracellular to periplasm (CHLPHNCLtex)
   Chloramphenicol [extracellular space] <=> Chloramphenicol [periplasm]

61. Chloramphenicol transport, reversible, hypothetical reaction, periplasmatic (tCAPpp)
   Chloramphenicol [periplasm] <=> Chloramphenicol [cytosol]

62. Cholate diffusion extracellular to periplasm (CHOLATEtex)
   Cholate [extracellular space] <=> Cholate [periplasm]

63. Citrate diffusion extracellular to periplasm (CITtex)
   Citrate [extracellular space] <=> Citrate [periplasm]

64. iron (III) dicitrate transport via ABC system, periplasmatic (FEDCabcpp)
   ATP [cytosol] + 2 Citrate [periplasm] + Fe3+ [periplasm] + Water [cytosol] => ADP [cytosol] + 2 Citrate [cytosol] + Fe3+ [cytosol] + proton [cytosol] + hydrogenphosphate [cytosol]

65. Chloride diffusion extracellular to periplasm (CLtex)
   Chloride [extracellular space] <=> Chloride [periplasm]

66. Major Facilitator(MFS) TCDB:2.A.1.14.6, periplasmatic (r2137pp)
   Chloride [periplasm] <=> Chloride [cytosol]

67. carbon dioxide diffusion extracellular to periplasm (CO2tex)
   Carbon dioxide [extracellular space] <=> Carbon dioxide [periplasm]

68. CO2 Transporter via Diffusion, periplasmatic (CO2tpp)
   Carbon dioxide [periplasm] <=> Carbon dioxide [cytosol]

69. Co2+ diffusion extracellular to periplasm (COBALT2tex)
   Co2+ [extracellular space] <=> Co2+ [periplasm]

70. cobalt transport in/out via permease (no H+), periplasmatic (COBALTt5pp)
   Co2+ [cytosol] <=> Co2+ [periplasm]

71. cytosine diffusion extracellular to periplasm (CSNtex)
   cytosine [extracellular space] <=> cytosine [periplasm]

72. cytosine transport inout via proton symporter, periplasmatic (CSNt6pp)
   cytosine [periplasm] + proton [periplasm] <=> cytosine [cytosol] + proton [cytosol]

73. Cu2+ diffusion extracellular to periplasm (CU2tex)
   Cu2+ [extracellular space] <=> Cu2+ [periplasm]

74. Copper transport via ABC system, periplasmatic (Cuabcpp)
   ATP [cytosol] + Cu2+ [periplasm] + Water [cytosol] => ADP [cytosol] + Cu2+ [cytosol] + proton [cytosol] + hydrogenphosphate [cytosol]

75. Copper export via ATPase, periplasmatic (Cut1pp)
   ATP [cytosol] + Cu2+ [cytosol] + Water [cytosol] => ADP [cytosol] + Cu2+ [periplasm] + proton [cytosol] + hydrogenphosphate [cytosol]

76. L-cysteine diffusion extracellular to periplasm (CYS_Ltex)
   L-cysteine [extracellular space] <=> L-cysteine [periplasm]

77. L-cysteine reversible transport via proton symport, periplasmatic (CYSt2rpp)
   L-cysteine [periplasm] + proton [periplasm] <=> L-cysteine [cytosol] + proton [cytosol]

78. Clonazepam diffusion extracellular to periplasm (CZPtex)
   Clonazepam [extracellular space] <=> Clonazepam [periplasm]

79. Clonazepam transport, reversible, hypothetical reaction, periplasmatic (tCZPpp)
   Clonazepam [periplasm] <=> Clonazepam [cytosol]

80. deoxycholic acid diffusion extracellular to periplasm (DCHACtex)
   deoxycholic acid [extracellular space] <=> deoxycholic acid [periplasm]

81. glycochenodeoxycholate diffusion extracellular to periplasm (DGCHOLtex)
   glycochenodeoxycholate [extracellular space] <=> glycochenodeoxycholate [periplasm]

82. Dimethyl sulfoxide diffusion extracellular to periplasm (DMSOtex)
   Dimethyl sulfoxide [extracellular space] <=> Dimethyl sulfoxide [periplasm]

83. Dimethyl sulfide diffusion extracellular to periplasm (DMStex)
   Dimethyl sulfide [extracellular space] <=> Dimethyl sulfide [periplasm]

84. Fe2+ diffusion extracellular to periplasm (FE2tex)
   Fe2+ [extracellular space] <=> Fe2+ [periplasm]

85. iron (II) transport via ABC system, periplasmatic (FE2abcpp)
   ATP [cytosol] + Fe2+ [periplasm] + Water [cytosol] => ADP [cytosol] + Fe2+ [cytosol] + proton [cytosol] + hydrogenphosphate [cytosol]

86. Fe3+ diffusion extracellular to periplasm (FE3tex)
   Fe3+ [extracellular space] <=> Fe3+ [periplasm]

87. iron (III) transport via ABC system, periplasmatic (FE3abcpp), EC 3.6.3.30
   ATP [cytosol] + Fe3+ [periplasm] + Water [cytosol] => ADP [cytosol] + Fe3+ [cytosol] + proton [cytosol] + hydrogenphosphate [cytosol]

88. Fumarate diffusion extracellular to periplasm (FUMtex)
   Fumarate [extracellular space] <=> Fumarate [periplasm]

89. fumarate reversible transport via symport, periplasmatic (FUMt2rpp)
   Fumarate [periplasm] + proton [periplasm] <=> Fumarate [cytosol] + proton [cytosol]

90. D-Galactose diffusion extracellular to periplasm (GALtex)
   D-Galactose [extracellular space] <=> D-Galactose [periplasm]

91. D-Galactose Transport via Proton Symport, periplasmatic (GALt2_2pp)
   D-Galactose [periplasm] + 2 proton [periplasm] <=> D-Galactose [cytosol] + 2 proton [cytosol]

92. glycolaldehyde diffusion extracellular to periplasm (GCALDtex)
   glycolaldehyde [extracellular space] <=> glycolaldehyde [periplasm]

93. Glycoaldehydye reversible transport, periplasmatic (GCALDtpp)
   glycolaldehyde [periplasm] <=> glycolaldehyde [cytosol]

94. Glycocholate diffusion extracellular to periplasm (GCHOLAtex)
   glycocholate [extracellular space] <=> glycocholate [periplasm]

95. D-glucose diffusion extracellular to periplasm (GLC_Dtex)
   D-glucose [extracellular space] <=> D-glucose [periplasm]

96. D-glucose transport in via proton symport, periplasmatic (GLCt2pp)
   D-glucose [periplasm] + proton [periplasm] => D-glucose [cytosol] + proton [cytosol]

97. L-glutamate diffusion extracellular to periplasm (GLU_Ltex)
   L-glutamate [extracellular space] <=> L-glutamate [periplasm]

98. Na+/glutamate symport (reversible), periplasmatic (GLUt4rpp)
   L-glutamate [periplasm] + Sodium [periplasm] <=> L-glutamate [cytosol] + Sodium [cytosol]

99. Glycyl-L-asparagine diffusion extracellular to periplasm (GLYASNtex)
   Glycyl-L-asparagine [extracellular space] <=> Glycyl-L-asparagine [periplasm]

100. Glycyl-L-asparagine transport via ABC system, periplasmatic (GLYASNabcpp)
   ATP [cytosol] + Glycyl-L-asparagine [periplasm] + Water [cytosol] => ADP [cytosol] + Glycyl-L-asparagine [cytosol] + proton [cytosol] + hydrogenphosphate [cytosol]

101. Glycyl-L-aspartate diffusion extracellular to periplasm (GLYASPtex)
   Glycyl-L-aspartate [extracellular space] <=> Glycyl-L-aspartate [periplasm]

102. Glycyl-L-aspartate transport via ABC system, periplasmatic (GLYASPabcpp)
   ATP [cytosol] + Glycyl-L-aspartate [periplasm] + Water [cytosol] => ADP [cytosol] + Glycyl-L-aspartate [cytosol] + proton [cytosol] + hydrogenphosphate [cytosol]

103. Gly-Cys diffusion extracellular to periplasm (GLYCYStex)
   Gly-Cys [extracellular space] <=> Gly-Cys [periplasm]

104. Gly-Cys ABC transporter, periplasmatic (GLYCYSabcpp)
   ATP [cytosol] + Gly-Cys [periplasm] + Water [cytosol] => ADP [cytosol] + Gly-Cys [cytosol] + proton [cytosol] + hydrogenphosphate [cytosol]

105. Glycyl-L-glutamine diffusion extracellular to periplasm (GLYGLNtex)
   Glycyl-L-glutamine [extracellular space] <=> Glycyl-L-glutamine [periplasm]

106. Glycyl-L-glutamine transport via ABC system, periplasmatic (GLYGLNabcpp)
   ATP [cytosol] + Glycyl-L-glutamine [periplasm] + Water [cytosol] => ADP [cytosol] + Glycyl-L-glutamine [cytosol] + proton [cytosol] + hydrogenphosphate [cytosol]

107. Glycyl-L-glutamate diffusion extracellular to periplasm (GLYGLUtex)
   Glycyl-L-glutamate [extracellular space] <=> Glycyl-L-glutamate [periplasm]

108. Glycyl-L-glutamate transport via ABC system, periplasmatic (GLYGLUabcpp)
   ATP [cytosol] + Glycyl-L-glutamate [periplasm] + Water [cytosol] => ADP [cytosol] + Glycyl-L-glutamate [cytosol] + proton [cytosol] + hydrogenphosphate [cytosol]

109. Glycylleucine diffusion extracellular to periplasm (GLYLEUtex)
   Glycylleucine [extracellular space] <=> Glycylleucine [periplasm]

110. Transport of Glycylleucine by the Apical Pept1 Amino Acid Transporters, periplasmatic (GLYLEUPEPT1tcpp)
   Glycylleucine [periplasm] + proton [periplasm] => Glycylleucine [cytosol] + proton [cytosol]

111. Glycyl-L-methionine diffusion extracellular to periplasm (GLYMETtex)
   Glycyl-L-methionine [extracellular space] <=> Glycyl-L-methionine [periplasm]

112. Glycyl-L-methionine transport via ABC system, periplasmatic (GLYMETabcpp)
   ATP [cytosol] + Glycyl-L-methionine [periplasm] + Water [cytosol] => ADP [cytosol] + Glycyl-L-methionine [cytosol] + proton [cytosol] + hydrogenphosphate [cytosol]

113. Glycylphenylalanine diffusion extracellular to periplasm (GLYPHEtex)
   Glycylphenylalanine [extracellular space] <=> Glycylphenylalanine [periplasm]

114. Glycyl-L-phenylalanine transport via ABC system, periplasmatic (GLYPHEabcpp)
   ATP [cytosol] + Glycylphenylalanine [periplasm] + Water [cytosol] => ADP [cytosol] + Glycylphenylalanine [cytosol] + proton [cytosol] + hydrogenphosphate [cytosol]

115. Glycylproline diffusion extracellular to periplasm (GLYPROtex)
   Glycylproline [extracellular space] <=> Glycylproline [periplasm]

116. Glycyl-L-proline transport via ABC system, periplasmatic (GLYPROabcpp)
   ATP [cytosol] + Glycylproline [periplasm] + Water [cytosol] => ADP [cytosol] + Glycylproline [cytosol] + proton [cytosol] + hydrogenphosphate [cytosol]

117. Glycyl-L-tyrosine diffusion extracellular to periplasm (GLYTYRtex)
   Glycyl-L-tyrosine [extracellular space] <=> Glycyl-L-tyrosine [periplasm]

118. Glycyl-L-tyrosine transport via ABC system, periplasmatic (GLYTYRabcpp)
   ATP [cytosol] + Glycyl-L-tyrosine [periplasm] + Water [cytosol] => ADP [cytosol] + Glycyl-L-tyrosine [cytosol] + proton [cytosol] + hydrogenphosphate [cytosol]

119. Glycine diffusion extracellular to periplasm (GLYtex)
   Glycine [extracellular space] <=> Glycine [periplasm]

120. Water diffusion extracellular to periplasm (H2Otex)
   Water [extracellular space] <=> Water [periplasm]

121. H2O Transport via Diffusion, periplasmatic (H2Otpp)
   Water [periplasm] <=> Water [cytosol]

122. Mercury (Hg+2) ABC transporter, periplasmatic (HG2abcpp)
   ATP [cytosol] + Water [cytosol] + Hg2+ [cytosol] => ADP [cytosol] + proton [cytosol] + Hg2+ [periplasm] + hydrogenphosphate [cytosol]

123. Hg2+ diffusion extracellular to periplasm (HG2tex)
   Hg2+ [extracellular space] <=> Hg2+ [periplasm]

124. proton diffusion extracellular to periplasm (Htex)
   proton [extracellular space] <=> proton [periplasm]

125. L-isoleucine diffusion extracellular to periplasm (ILE_Ltex)
   L-isoleucine [extracellular space] <=> L-isoleucine [periplasm]

126. L-isoleucine transport via ABC system, periplasmatic (ILEabcpp)
   ATP [cytosol] + Water [cytosol] + L-isoleucine [periplasm] => ADP [cytosol] + proton [cytosol] + L-isoleucine [cytosol] + hydrogenphosphate [cytosol]

127. D-lactate diffusion extracellular to periplasm (LAC_Dtex)
   D-lactate [extracellular space] <=> D-lactate [periplasm]

128. D-Lactate Transport via Proton Symport, periplasmatic (D_LACt2pp)
   proton [periplasm] + D-lactate [periplasm] <=> proton [cytosol] + D-lactate [cytosol]

129. L-lactate diffusion extracellular to periplasm (LAC_Ltex)
   L-lactate [extracellular space] <=> L-lactate [periplasm]

130. L-Lactate Reversible Transport via Proton Symport, periplasmatic (L_LACt2rpp)
   proton [periplasm] + L-lactate [periplasm] <=> proton [cytosol] + L-lactate [cytosol]

131. L-leucine diffusion extracellular to periplasm (LEU_Ltex)
   L-leucine [extracellular space] <=> L-leucine [periplasm]

132. L-leucine transport via ABC system, periplasmatic (LEUabcpp)
   ATP [cytosol] + Water [cytosol] + L-leucine [periplasm] => ADP [cytosol] + proton [cytosol] + L-leucine [cytosol] + hydrogenphosphate [cytosol]

133. Glycodeoxycholic Acid diffusion extracellular to periplasm (M01989tex)
   Glycodeoxycholic Acid [extracellular space] <=> Glycodeoxycholic Acid [periplasm]

134. (S)-malate(2-) diffusion extracellular to periplasm (MAL_Ltex)
   L-malate [extracellular space] <=> L-malate [periplasm]

135. na1[c]/malate symporter, periplasmatic (MALNAtpp)
   L-malate [periplasm] + Sodium [periplasm] <=> L-malate [cytosol] + Sodium [cytosol]

136. L-malate reversible transport via proton symport, periplasmatic (MALt2rpp)
   proton [periplasm] + L-malate [periplasm] <=> proton [cytosol] + L-malate [cytosol]

137. methanol diffusion extracellular to periplasm (MEOHtex)
   methanol [extracellular space] <=> methanol [periplasm]

138. Methanol Diffusion, periplasmatic (MEOHt2pp)
   methanol [periplasm] <=> methanol [cytosol]

139. L-methionyl-L-alanine diffusion extracellular to periplasm (METALAtex)
   L-methionyl-L-alanine [extracellular space] <=> L-methionyl-L-alanine [periplasm]

140. L-methionyl-L-alanine transport via ABC system, periplasmatic (METALAabcpp)
   ATP [cytosol] + Water [cytosol] + L-methionyl-L-alanine [periplasm] => ADP [cytosol] + proton [cytosol] + L-methionyl-L-alanine [cytosol] + hydrogenphosphate [cytosol]

141. L-methionine-R-sulfoxide diffusion extracellular to periplasm (METSOX_R_Ltex)
   L-methionine-R-sulfoxide [extracellular space] <=> L-methionine-R-sulfoxide [periplasm]

142. L-methionine R-oxide transport via ABC system, periplasmatic (METSOX2abcpp)
   ATP [cytosol] + Water [cytosol] + L-methionine-R-sulfoxide [periplasm] => ADP [cytosol] + proton [cytosol] + L-methionine-R-sulfoxide [cytosol] + hydrogenphosphate [cytosol]

143. L-Methionine Sulfoxide diffusion extracellular to periplasm (METSOX_S_Ltex)
   L-Methionine Sulfoxide [extracellular space] <=> L-Methionine Sulfoxide [periplasm]

144. L-methionine S-oxide transport via ABC system, periplasmatic (METSOX1abcpp)
   ATP [cytosol] + Water [cytosol] + L-Methionine Sulfoxide [periplasm] => ADP [cytosol] + proton [cytosol] + L-Methionine Sulfoxide [cytosol] + hydrogenphosphate [cytosol]

145. D-Methionine diffusion extracellular to periplasm (MET_Dtex)
   D-Methionine [extracellular space] <=> D-Methionine [periplasm]

146. D-methionine transport via ABC system, periplasmatic (METDabcpp)
   ATP [cytosol] + Water [cytosol] + D-Methionine [periplasm] => ADP [cytosol] + proton [cytosol] + D-Methionine [cytosol] + hydrogenphosphate [cytosol]

147. L-methionine diffusion extracellular to periplasm (MET_Ltex)
   L-methionine [extracellular space] <=> L-methionine [periplasm]

148. L-methionine transport via ABC system, periplasmatic (METabcpp)
   ATP [cytosol] + Water [cytosol] + L-methionine [periplasm] => ADP [cytosol] + proton [cytosol] + L-methionine [cytosol] + hydrogenphosphate [cytosol]

149. magnesium diffusion extracellular to periplasm (MG2tex)
   magnesium [extracellular space] <=> magnesium [periplasm]

150. magnesium transport via ABC system, periplasmatic (MG2abcpp)
   ATP [cytosol] + Water [cytosol] + magnesium [periplasm] => ADP [cytosol] + proton [cytosol] + magnesium [cytosol] + hydrogenphosphate [cytosol]

151. magnesium transport in/out via permease (no H+), periplasmatic (MGt5pp)
   magnesium [cytosol] <=> magnesium [periplasm]

152. Menaquinone Secretion/ Uptake (Menaquinone 8), periplasmatic (MK8tpp)
   Menaquinone 8 [cytosol] <=> Menaquinone 8 [periplasm]

153. Menaquinone 8 diffusion extracellular to periplasm (MQN8tex)
   Menaquinone 8 [extracellular space] <=> Menaquinone 8 [periplasm]

154. Mn2+ diffusion extracellular to periplasm (MN2tex)
   Mn2+ [extracellular space] <=> Mn2+ [periplasm]

155. manganese transport in via proton symport, periplasmatic (MNt2pp)
   proton [periplasm] + Mn2+ [periplasm] => proton [cytosol] + Mn2+ [cytosol]

156. Sodium diffusion extracellular to periplasm (NA1tex)
   Sodium [extracellular space] <=> Sodium [periplasm]

157. Nicotinate diffusion extracellular to periplasm (NACtex)
   Nicotinate [extracellular space] <=> Nicotinate [periplasm]

158. sodium transport out via proton antiport, periplasmatic (NAt3pp)
   proton [periplasm] + Sodium [cytosol] => proton [cytosol] + Sodium [periplasm]

159. Nicotinamide transport by proton symport reversible, periplasmatic (NCAMt2rpp)
   proton [cytosol] + Nicotinamide [cytosol] <=> proton [periplasm] + Nicotinamide [periplasm]

160. Nicotinamide diffusion extracellular to periplasm (NCAMtex)
   Nicotinamide [extracellular space] <=> Nicotinamide [periplasm]

161. Nitrosochloramphenicol diffusion extracellular to periplasm (NCHLPHNCLtex)
   Nitrosochloramphenicol [extracellular space] <=> Nitrosochloramphenicol [periplasm]

162. Nitrosochloramphenicol transport, reversible, hypothetical reaction, periplasmatic (tNCAPpp)
   Nitrosochloramphenicol [periplasm] <=> Nitrosochloramphenicol [cytosol]

163. Transport of Ammonium ion, periplasmatic (NH4tbpp)
   Ammonium [periplasm] <=> Ammonium [cytosol]

164. Ammonium diffusion extracellular to periplasm (NH4tex)
   Ammonium [extracellular space] <=> Ammonium [periplasm]

165. NMN diffusion extracellular to periplasm (NMNtex)
   NMN [extracellular space] <=> NMN [periplasm]

166. Nitrite diffusion extracellular to periplasm (NO2tex)
   Nitrite [extracellular space] <=> Nitrite [periplasm]

167. Nitrate diffusion extracellular to periplasm (NO3tex)
   Nitrate [extracellular space] <=> Nitrate [periplasm]

168. Nitrazepam, Benzalin, Neozepam diffusion extracellular to periplasm (NZPtex)
   Nitrazepam, Benzalin, Neozepam [extracellular space] <=> Nitrazepam, Benzalin, Neozepam [periplasm]

169. Nitrazepam transport, reversible, hypothetical reaction, periplasmatic (tNZPpp)
   Nitrazepam, Benzalin, Neozepam [periplasm] <=> Nitrazepam, Benzalin, Neozepam [cytosol]

170. O2 transport in via diffusion, periplasmatic (O2t5ipp)
   O2 [periplasm] => O2 [cytosol]

171. O2 diffusion extracellular to periplasm (O2tex)
   O2 [extracellular space] <=> O2 [periplasm]

172. octadecanoate (n-C18:0) diffusion extracellular to periplasm (OCDCAtex)
   octadecanoate (n-C18:0) [extracellular space] <=> octadecanoate (n-C18:0) [periplasm]

173. Octadecanoate transport via proton symport, periplasmatic (OCDCAt2pp)
   proton [periplasm] + octadecanoate (n-C18:0) [periplasm] => proton [cytosol] + octadecanoate (n-C18:0) [cytosol]

174. Oxalate secretion by diffusion, periplasmatic (OXAtepp)
   oxalate(2-) [cytosol] => oxalate(2-) [periplasm]

175. oxalate(2-) diffusion extracellular to periplasm (OXAtex)
   oxalate(2-) [extracellular space] <=> oxalate(2-) [periplasm]

176. Lead diffusion extracellular to periplasm (PBtex)
   Lead [extracellular space] <=> Lead [periplasm]

177. Lead (Pb+2) ABC transporter, periplasmatic (PBtpp)
   ATP [cytosol] + Water [cytosol] + Lead [cytosol] => ADP [cytosol] + proton [cytosol] + Lead [periplasm] + hydrogenphosphate [cytosol]

178. p-Cresol diffusion extracellular to periplasm (PCRESOLtex)
   p-Cresol [extracellular space] <=> p-Cresol [periplasm]

179. p-cresol transport via proton symport, periplasmatic (PCRESOLt2rpp)
   proton [periplasm] + p-Cresol [periplasm] <=> proton [cytosol] + p-Cresol [cytosol]

180. Protoheme diffusion extracellular to periplasm (PHEMEtex)
   Protoheme [extracellular space] <=> Protoheme [periplasm]

181. Heme transport via ABC system, periplasmatic (HEMEtipp)
   ATP [cytosol] + Water [cytosol] + Protoheme [periplasm] => ADP [cytosol] + proton [cytosol] + Protoheme [cytosol] + hydrogenphosphate [cytosol]

182. Pimelate diffusion extracellular to periplasm (PIMEtex)
   Pimelate [extracellular space] <=> Pimelate [periplasm]

183. pimelate transport via diffusion, reversible, periplasmatic (PIMEtrpp)
   Pimelate [periplasm] <=> Pimelate [cytosol]

184. phosphate transport via ABC system, periplasmatic (PIabcpp)
   ATP [cytosol] + Water [cytosol] + hydrogenphosphate [periplasm] => ADP [cytosol] + proton [cytosol] + 2 hydrogenphosphate [cytosol]

185. Transport of Orthophosphate, periplasmatic (PIt6bpp)
   proton [periplasm] + hydrogenphosphate [periplasm] <=> proton [cytosol] + hydrogenphosphate [cytosol]

186. hydrogenphosphate diffusion extracellular to periplasm (PItex)
   hydrogenphosphate [extracellular space] <=> hydrogenphosphate [periplasm]

187. (R)-Pantothenate diffusion extracellular to periplasm (PNTO_Rtex)
   (R)-Pantothenate [extracellular space] <=> (R)-Pantothenate [periplasm]

188. Pantothenate sodium symporter, periplasmatic (PNTOt4pp)
   Sodium [periplasm] + (R)-Pantothenate [periplasm] => Sodium [cytosol] + (R)-Pantothenate [cytosol]

189. Diphosphate export via proton symport, periplasmatic (PPIt2epp)
   proton [cytosol] + Diphosphate [cytosol] => proton [periplasm] + Diphosphate [periplasm]

190. Diphosphate diffusion extracellular to periplasm (PPItex)
   Diphosphate [extracellular space] <=> Diphosphate [periplasm]

191. L-proline diffusion extracellular to periplasm (PRO_Ltex)
   L-proline [extracellular space] <=> L-proline [periplasm]

192. Transport of Proline via Pat4, periplasmatic (PROPAT4tepp)
   L-proline [periplasm] <=> L-proline [cytosol]

193. L proline transport in via proton symport, periplasmatic (PROt2pp)
   proton [periplasm] + L-proline [periplasm] => proton [cytosol] + L-proline [cytosol]

194. Na+/Proline-L Symporter, periplasmatic (PROt4pp)
   Sodium [periplasm] + L-proline [periplasm] => Sodium [cytosol] + L-proline [cytosol]

195. pyruvate diffusion extracellular to periplasm (PYRtex)
   Pyruvate [extracellular space] <=> Pyruvate [periplasm]

196. Transport of Pyruvate Reversible via Proton Symport, periplasmatic (PYRt2rpp)
   proton [periplasm] + Pyruvate [periplasm] <=> proton [cytosol] + Pyruvate [cytosol]

197. Riboflavin diffusion extracellular to periplasm (RIBFLVtex)
   Riboflavin [extracellular space] <=> Riboflavin [periplasm]

198. riboflavin transport in via proton symport reversible, periplasmatic (RIBFLVt2rpp)
   proton [periplasm] + Riboflavin [periplasm] <=> proton [cytosol] + Riboflavin [cytosol]

199. L-serine diffusion extracellular to periplasm (SER_Ltex)
   L-serine [extracellular space] <=> L-serine [periplasm]

200. Major Facilitator (Mfs) Tcdb:2.A.18.8.1, periplasmatic (r2471pp)
   proton [periplasm] + L-serine [periplasm] => proton [cytosol] + L-serine [cytosol]

201. Major Facilitator (Mfs) Tcdb:2.A.1.44.1, periplasmatic (r2526pp)
   L-serine [periplasm] <=> L-serine [cytosol]

202. sulfate diffusion extracellular to periplasm (SO4tex)
   sulfate [extracellular space] <=> sulfate [periplasm]

203. sulfate transport in via proton symport, periplasmatic (SO4t2pp)
   proton [periplasm] + sulfate [periplasm] <=> proton [cytosol] + sulfate [cytosol]

204. Spermidine diffusion extracellular to periplasm (SPMDtex)
   Spermidine [extracellular space] <=> Spermidine [periplasm]

205. spermidine transport via ABC system, periplasmatic (SPMDabcpp), EC 3.6.3.31
   ATP [cytosol] + Water [cytosol] + Spermidine [periplasm] => ADP [cytosol] + proton [cytosol] + hydrogenphosphate [cytosol] + Spermidine [cytosol]

206. Succinate diffusion extracellular to periplasm (SUCCtex)
   Succinate [extracellular space] <=> Succinate [periplasm]

207. Succintate transport via proton symport (3 H), periplasmatic (SUCCt2_3pp)
   3 proton [periplasm] + Succinate [periplasm] => 3 proton [cytosol] + Succinate [cytosol]

208. succinate transport via proton symport, periplasmatic (SUCCt2rpp)
   proton [periplasm] + Succinate [periplasm] <=> proton [cytosol] + Succinate [cytosol]

209. Taurine diffusion extracellular to periplasm (TAURtex)
   Taurine [extracellular space] <=> Taurine [periplasm]

210. Taurocholate diffusion extracellular to periplasm (TCHOLAtex)
   taurocholate [extracellular space] <=> taurocholate [periplasm]

211. taurochenodeoxycholate diffusion extracellular to periplasm (TDCHOLAtex)
   taurochenodeoxycholate [extracellular space] <=> taurochenodeoxycholate [periplasm]

212. Taurodeoxycholic acid diffusion extracellular to periplasm (TDECHOLAtex)
   Taurodeoxycholic acid [extracellular space] <=> Taurodeoxycholic acid [periplasm]

213. Thiamin diffusion extracellular to periplasm (THMtex)
   Thiamin [extracellular space] <=> Thiamin [periplasm]

214. Thiamine Transport in via Proton Antiport, periplasmatic (THMt3pp)
   proton [cytosol] + Thiamin [periplasm] <=> proton [periplasm] + Thiamin [cytosol]

215. Trimethylamine N-oxide diffusion extracellular to periplasm (TMAOtex)
   Trimethylamine N-oxide [extracellular space] <=> Trimethylamine N-oxide [periplasm]

216. trimethylamine diffusion extracellular to periplasm (TMAtex)
   trimethylamine [extracellular space] <=> trimethylamine [periplasm]

217. tetradecanoate (n-C14:0) diffusion extracellular to periplasm (TTDCAtex)
   tetradecanoate (n-C14:0) [extracellular space] <=> tetradecanoate (n-C14:0) [periplasm]

218. Tetradecanoate transport via proton symport, periplasmatic (TTDCAt2pp)
   proton [periplasm] + tetradecanoate (n-C14:0) [periplasm] => proton [cytosol] + tetradecanoate (n-C14:0) [cytosol]

219. uracil diffusion extracellular to periplasm (URAtex)
   uracil [extracellular space] <=> uracil [periplasm]

220. uracil transport in via proton symport reversible, periplasmatic (URAt2rpp)
   proton [periplasm] + uracil [periplasm] <=> proton [cytosol] + uracil [cytosol]

221. L-valine diffusion extracellular to periplasm (VAL_Ltex)
   L-valine [extracellular space] <=> L-valine [periplasm]

222. L-valine transport via ABC system, periplasmatic (VALabcpp)
   ATP [cytosol] + Water [cytosol] + L-valine [periplasm] => ADP [cytosol] + proton [cytosol] + hydrogenphosphate [cytosol] + L-valine [cytosol]